One subsystem of AGORA2 Lactobacillus rhamnosus ATCC 8530, a genome-scale metabolic model of Lactobacillus rhamnosus ATCC 8530, version 2.01: 15 reactions and 21 genes.
Reactions are grouped by the subsystem they have in other AGORA2 strains.

reaction | equation | compartment | EC | gene rule | PMID
Phosphoacetylglucosamine Mutase | N-acetyl-D-glucosamine 6-phosphate(2-) ⇌ N-Acetyl-D-glucosamine 1-phosphate | cytoplasm | 5.4.2.3 | EL173_RS01570 [WP_005691307.1] or EL173_RS12035 [WP_005692304.1] or LRHK_RS01445 or LRHK_RS10620 | -
UDP-N-Acetylglucosamine Diphosphorylase | N-Acetyl-D-glucosamine 1-phosphate + proton + UTP → Diphosphate + UDP-N-acetyl-alpha-D-glucosamine(2-) | cytoplasm | 2.7.7.23 | 1088720.3.2573_5_4.peg | -
UDP-N-acetylglucosamine 2-epimerase | UDP-N-acetyl-alpha-D-glucosamine(2-) ⇌ UDP-N-acetyl-D-mannosamine | cytoplasm | 5.1.3.14 | LRHK_RS09025 or wecB [WP_014571456.1] | -
beta-1,4-N-acetylmannosaminyltransferase | UDP-N-acetyl-D-mannosamine + Undecaprenyl diphospho N-acetyl-glucosamine ⇌ N-Acetyl-beta-D-mannosaminyl-1,4-N-acetyl-D- glucosaminyldiphosphoundecaprenol + proton + UDP | cytoplasm | 2.4.1.187 | - | -
UDP-N-acetyl-D-glucosamine 2-epimerase (Hydrolysis) | Water + UDP-N-acetyl-alpha-D-glucosamine(2-) ⇌ N-acetyl-D-mannosamine + proton + UDP | cytoplasm | 3.2.1.183, 5.1.3.14, 5.1.3.7 | LRHK_RS09025 or wecB [WP_014571456.1] | -
N-acetylneuraminate synthase | N-acetyl-D-mannosamine + Water + Phosphoenolpyruvate → N-acetylneuraminate + hydrogenphosphate | cytoplasm | 2.5.1.56, 4.1.3.19 | metK [WP_005713641.1] | -
N-Acetyl-D-Mannosamine Kinase | N-acetyl-D-mannosamine + ATP → N-acetyl-D-mannosamine 6-phosphate(2-) + ADP + proton | cytoplasm | 2.7.1.60 | LRHK_RS00425 | -
N-Acetylneuraminate 9-Phosphate Pyruvate-Lyase (Pyruvate-Phosphorylating) | N-acetyl-D-mannosamine 6-phosphate(2-) + Water + Phosphoenolpyruvate → N-Acetylneuraminate 9-phosphate + hydrogenphosphate | cytoplasm | 2.5.1.57 | metK [WP_005713641.1] | -
UDP-N-Acetylglucosamine 4-Epimerase | UDP-N-acetyl-alpha-D-glucosamine(2-) ⇌ UDP-N-acetyl-D-galactosamine(2-) | cytoplasm | 5.1.3.7 | LRHK_RS02955 or LRHK_RS09050 | -
UDP-N-acetylglucosamine 1-carboxyvinyltransferase (EC 2.5.1.7) | Phosphoenolpyruvate + UDP-N-acetyl-alpha-D-glucosamine(2-) ⇌ hydrogenphosphate + UDP-N-acetyl-3-O-(1-carboxyvinyl)-D-glucosamine | cytoplasm | 2.5.1.7 | LRHK_RS11955 or WP_005686643.1 | -
N-Acetylglucosamine-6-Phosphate Deacetylase | N-acetyl-D-glucosamine 6-phosphate(2-) + Water → Acetate + D-Glucosamine 6-phosphate | cytoplasm | 3.5.1.25 | LRHK_RS08320 or nagA [WP_005685381.1] or LRHK_RS01540 or nagA [WP_005687614.1] | -
Glucosamine-6-Phosphate Deaminase | D-Glucosamine 6-phosphate + Water → D-Fructose 6-phosphate + Ammonium | cytoplasm | 3.5.99.6 | nagB [WP_005685729.1] or LRHK_RS13540 | -
Glutamine-Fructose-6-Phosphate Transaminase | D-Fructose 6-phosphate + L-glutamine → D-Glucosamine 6-phosphate + L-glutamate | cytoplasm | 2.6.1.16 | 1088720.3.963.peg | -
UDPglucosamine 4-epimerase | UDP-glucosamine ⇌ UDP-galactosamine | cytoplasm | - | LRHK_RS09050 or LRHK_RS02955 | -
UDPgalactopyranose mutase | UDP-D-galactose(2-) → UDP-D-galacto-1,4-furanose | cytoplasm | 5.4.99.9 | WP_014571467.1 or LRHK_RS09190 | -

Genes: EL173_RS01570, EL173_RS12035, LRHK_RS01445, LRHK_RS10620, metK, LRHK_RS08320, nagA, LRHK_RS01540, LRHK_RS00425, LRHK_RS09050, LRHK_RS02955, nagB, LRHK_RS13540, 1088720.3.963.peg, LRHK_RS09025, wecB, LRHK_RS11955, WP_005686643.1, 1088720.3.2573_5_4.peg, WP_014571467.1, LRHK_RS09190

Subsystem: Aminosugar metabolism